One subsystem of SRR9206512.asm1 (Gibbons-Lab/2021_microbiome_course_data), a genome-scale metabolic model of an organism or community that the file does not name: 15 reactions and 18 genes.
The model file names no subsystems; reactions are grouped by the subsystem or pathway that their identifiers have in BiGG, VMH, KEGG or MetaCyc, so a group may be only a fragment of its pathway.

- D-Glucose 6-phosphate + NADP+ <=> 6-phospho-D-glucono-1,5-lactone + H+ + NADPH in the cytosol. Glucose 6-phosphate dehydrogenase (EC 1.1.1.363, 1.1.1.49), encoded by k141_113_83.
- 6-phospho-D-glucono-1,5-lactone + H2O => 6-Phospho-D-gluconate + H+ in the cytosol. 6-phosphogluconolactonase (EC 3.1.1.31), encoded by k141_113_82 or k141_113_83 or k141_78_61 or k141_79_25.
- 6-Phospho-D-gluconate => 2-Dehydro-3-deoxy-D-gluconate 6-phosphate + H2O in the cytosol. 6-phosphogluconate dehydratase (EC 4.2.1.12), encoded by k141_118_13.
- 2-Dehydro-3-deoxy-D-gluconate 6-phosphate => Glyceraldehyde 3-phosphate + Pyruvate in the cytosol. 2-dehydro-3-deoxy-phosphogluconate aldolase (EC 4.1.2.14, 4.1.2.55), encoded by k141_43_79.
- Glyceraldehyde 3-phosphate + Sedoheptulose 7-phosphate <=> D-Erythrose 4-phosphate + D-Fructose 6-phosphate in the cytosol. Transaldolase (EC 2.2.1.2), encoded by k141_92_159.
- Sedoheptulose 1,7-bisphosphate <=> Dihydroxyacetone phosphate + D-Erythrose 4-phosphate in the cytosol. Sedoheptulose 1,7-bisphosphate D-glyceraldehyde-3-phosphate-lyase (EC 4.1.2.13), encoded by k141_92_106.
- D-Erythrose 4-phosphate + D-Xylulose 5-phosphate <=> D-Fructose 6-phosphate + Glyceraldehyde 3-phosphate in the cytosol. Transketolase (EC 2.2.1.1), encoded by k141_156_8.
- Alpha-D-Ribose 5-phosphate + D-Xylulose 5-phosphate <=> Glyceraldehyde 3-phosphate + Sedoheptulose 7-phosphate in the cytosol. Transketolase (EC 2.2.1.1), encoded by k141_156_8.
- ATP + Sedoheptulose 7-phosphate => ADP + H+ + Sedoheptulose 1,7-bisphosphate in the cytosol. Phosphofructokinase (s7p) (EC 2.7.1.11), encoded by k141_187_97 or k141_218_12 or k141_220_65.
- H2O + Sedoheptulose 1,7-bisphosphate => Phosphate + Sedoheptulose 7-phosphate in the cytosol. Sedoheptulose-bisphosphatase (EC 3.1.3.11, 3.1.3.37), encoded by k141_113_91.
- 6-Phospho-D-gluconate + NADP+ => CO2 + NADPH + D-Ribulose 5-phosphate in the cytosol. Phosphogluconate dehydrogenase (EC 1.1.1.351, 1.1.1.44), encoded by k141_113_84.
- D-Ribulose 5-phosphate <=> D-Xylulose 5-phosphate in the cytosol. Ribulose 5-phosphate 3-epimerase (EC 5.1.3.1), encoded by k141_70_98.
- Alpha-D-Ribose 5-phosphate <=> D-Ribulose 5-phosphate in the cytosol. Ribose-5-phosphate isomerase (EC 5.3.1.6), encoded by k141_116_119 or k141_156_7.
- D-Glucose 6-phosphate <=> Beta D glucose 6 phosphate in the cytosol. Glucose 6 phosphate isomerase (EC 5.1.3.15, 5.3.1.9), encoded by k141_194_51.
- Beta D glucose 6 phosphate + NADP+ => 6-phospho-D-glucono-1,5-lactone + H+ + NADPH in the cytosol. Beta-D-Glucose-6-phosphate NADP+ 1-oxoreductase (EC 1.1.1.363, 1.1.1.49), encoded by k141_113_83.

Genes: k141_43_79, k141_118_13, k141_92_106, k141_113_83, k141_194_51, k141_113_84, k141_187_97, k141_218_12, k141_220_65, k141_113_82, k141_78_61, k141_79_25, k141_70_98, k141_116_119, k141_156_7, k141_113_91, k141_92_159, k141_156_8

Subsystem: Pentose phosphate pathway